One subsystem of Path2Models BMID000000141793, a genome-scale metabolic model of Lactobacillus delbrueckii subsp. bulgaricus (strain ND02): 8 reactions and 3 genes.
The model assigns no subsystems; reactions are grouped by the KEGG pathway of their KEGG reaction, so a group may be only a fragment of its pathway. Arrows are two-way because the pipeline did not curate directions.

1. acetyl-CoA:acetoacetyl-CoA C-acetyltransferase (thioester-hydrolysing, carboxymethyl-forming), EC 2.3.3.10, 4.1.3.5
   H(+) + CoA + (3S)-3-hydroxy-3-methylglutaryl-CoA(5-) <=> acetoacetyl-CoA(4-) + H2O + acetyl-CoA(4-)  (intracellular)
   Genes: LDBND_0810
   KEGG R01978

2. Acetyl-CoA:acetyl-CoA C-acetyltransferase, EC 2.3.1.16, 2.3.1.9
   CoA + acetoacetyl-CoA(4-) <=> 2 acetyl-CoA(4-)  (intracellular)
   Genes: LDBND_0808
   KEGG R00238

3. L-Isoleucine:oxygen oxidoreductase (deaminating), EC 1.4.3.2
   H2O + L-isoleucine zwitterion + dioxygen <=> NH4(+) + hydrogen peroxide + (S)-3-methyl-2-oxovalerate  (intracellular)
   Genes: LDBND_1251
   KEGG R02197

4. L-Isoleucine:2-oxoglutarate aminotransferase, EC 2.6.1.42, 2.6.1.67
   2-oxoglutarate + L-isoleucine zwitterion <=> (S)-3-methyl-2-oxovalerate + L-glutamate  (intracellular)
   Genes: LDBND_1251
   KEGG R02199

5. L-Valine:2-oxoglutarate aminotransferase, EC 2.6.1.42, 2.6.1.6
   3-methyl-2-oxobutanoate + L-glutamate <=> L-valine zwitterion + 2-oxoglutarate  (intracellular)
   Genes: LDBND_1251
   KEGG R01214

6. L-Leucine:2-oxoglutarate aminotransferase, EC 2.6.1.42, 2.6.1.6, 2.6.1.67
   4-methyl-2-oxopentanoate + L-glutamate <=> L-leucine zwitterion + 2-oxoglutarate  (intracellular)
   Genes: LDBND_1251
   KEGG R01090

7. L-leucine:NAD+ oxidoreductase (deaminating), EC 1.4.1.9
   H(+) + NADH(2-) + NH4(+) + 4-methyl-2-oxopentanoate <=> L-leucine zwitterion + H2O + NAD(+)  (intracellular)
   Genes: LDBND_1251
   KEGG R01088

8. L-Valine:NAD+ oxidoreductase(deaminating), EC 1.4.1.23, 1.4.1.9
   H(+) + NADH(2-) + NH4(+) + 3-methyl-2-oxobutanoate <=> L-valine zwitterion + H2O + NAD(+)  (intracellular)
   Genes: LDBND_1251
   KEGG R01434

Genes: LDBND_0808, LDBND_0810, LDBND_1251

Subsystem: Valine, leucine and isoleucine degradation